EMBL GEMs Clostridium dakarense FF1: Lipids
Organism: Clostridium dakarense FF1
5 reactions and 3 genes.
The model file names no subsystems; reactions are grouped by the subsystem or pathway that their identifiers have in BiGG, VMH, KEGG or MetaCyc, so a group may be only a fragment of its pathway.

1. Acetyl CoA C acyltransferase  decanoyl CoA (ACACT5r_1), EC 2.3.1.16
   Acetyl-CoA + Decanoyl CoA ⇌ 3-Oxododecanoyl-CoA + CoA  (cytosol)

2. Acetyl CoA C acyltransferase  dodecanoyl CoA (ACACT6r_1)
   Acetyl-CoA + Dodecanoyl CoA n C120CoA ⇌ 3-Oxotetradecanoyl-CoA + CoA  (cytosol)

3. Acyl CoA dehydrogenase  decanoyl CoA (ACOAD4_1), EC 1.1.1, 1.3.99.3
   NAD+ + Decanoyl CoA ⇌ Trans-Dec-2-enoyl-CoA + H+ + NADH  (cytosol)
   Genes: WP_042274718.1

4. Acyl CoA dehydrogenase  dodecanoyl CoA (ACOAD5_1)
   NAD+ + Dodecanoyl CoA n C120CoA ⇌ H+ + NADH + Trans Dodec 2 enoyl CoA  (cytosol)
   Genes: WP_042274718.1

5. B-ketoacyl synthetase (n-C14:0) (KAS2), EC 2.3.1.41
   Acetyl-CoA + 17 H+ + 6 Malonyl-CoA + 12 NADPH → 6 CO2 + 7 CoA + 5 H2O + 12 NADP+ + Tetradecanoate (n-C14:0)  (cytosol)
   Genes: WP_042271821.1 and WP_042271833.1

Genes: WP_042274718.1, WP_042271821.1, WP_042271833.1